Organism: Saccharomyces cerevisiae
Category: Metabolite Pathway / Metabolic

Steps
1. Hydrogen Ion + Glycerone phosphate + NADPH => NADP + Glycerol 3-phosphate
2. (2E)-Hexadecenoyl-CoA + Glycerol 3-phosphate => Coenzyme A + 1-palmitoylglycerol 3-phosphate; enzyme: Glycerol-3-phosphate O-acyltransferase (GPT2, SCT1)
3. Palmityl-CoA + 1-palmitoylglycerol 3-phosphate => Coenzyme A + PA(14:1(9Z)/14:1(11Z)); enzyme: oleoyl-CoA: lysophosphatidate acyltransferase (LOA1, ALE1, TGL4, SLC1, TGL5)
4. Transport: PA(14:1(9Z)/14:1(11Z)) [Endoplasmic Reticulum] => PA(14:1(9Z)/14:1(11Z)) [Mitochondrial Outer Membrane]; transporter: ERMES COMPLEX (MMM1, MDM12, MDM10, MDM34)
5. Transport: PA(14:1(9Z)/14:1(11Z)) [Mitochondrial Outer Membrane] => PA(14:1(9Z)/14:1(11Z)) [Inner Membrane]; transporter: Ups1/Mdm35p heterodimer (UPS1, MDM35)
6. Cytidine triphosphate + Hydrogen Ion + PA(14:1(9Z)/14:1(11Z)) => CDP-DG(14:1(9Z)/14:1(11Z)) + Pyrophosphate; enzyme: Phosphatidate cytidylyltransferase (CDS1, TAM41); EC 2.7.7.41
7. CDP-DG(14:1(9Z)/14:1(11Z)) + Glycerol 3-phosphate => Cytidine monophosphate + PGP(16:0/16:0) + Hydrogen Ion; enzyme: CDP-diacylglycerol--glycerol-3-phosphate 3-phosphatidyltransferase (PGS1); EC 2.7.8.5
8. Water + PGP(16:0/16:0) => PG(16:0/16:0) + Phosphate; enzyme: Phosphatidylglycerophosphatase GEP4, mitochondrial (GEP4); EC 3.1.3.27
9. PG(16:0/16:0) + CDP-DG(16:0/16:0) => Cytidine monophosphate + Hydrogen Ion + CL(14:1(9Z)/14:1(11Z)/14:1(11Z)/22:1(11Z)); enzyme: Cardiolipin synthase (CMP-forming) (CRD1); EC 2.7.8.41
10. CL(14:1(9Z)/14:1(11Z)/14:1(11Z)/22:1(11Z)) => CL(14:1(9Z)/14:1(11Z)/14:1(11Z)/22:1(11Z)) (the change is not specified)
11. CL(14:1(9Z)/14:1(11Z)/14:1(11Z)/22:1(11Z)) => 1-MLCL(0:0/16:0/16:0/16:0); enzyme: lipase Cldp1 (CENPK1137D_3078)
12. 1-MLCL(0:0/16:0/16:0/16:0) => 2-MLCL(16:0/16:0/16:0/0:0)
13. 2-MLCL(16:0/16:0/16:0/0:0) => 2-MLCL(16:0/16:0/16:0/0:0) (the change is not specified)
14. 2-MLCL(16:0/16:0/16:0/0:0) => CL(14:1(9Z)/14:1(11Z)/14:1(11Z)/22:1(11Z)); enzyme: transacylase Taz1p (CENPK1137D_1833)

Proteins
Glycerol-3-phosphate O-acyltransferase 2 (GPT2, P36148); Glycerol-3-phosphate O-acyltransferase 1 (SCT1, P32784); acyl-CoA:lyso-phospholipid acyltransferase (ALE1, Q08548); Probable 1-acyl-sn-glycerol-3-phosphate acyltransferase (SLC1, P33333); Lipase 4 (TGL4, P36165); Lysophosphatidic acid:oleoyl-CoA acyltransferase 1 (LOA1, Q06508); Lipase 5 (TGL5, Q12043); CDP-diacylglycerol--glycerol-3-phosphate 3-phosphatidyltransferase (PGS1, P25578); Phosphatidate cytidylyltransferase, mitochondrial (TAM41, P53230); Phosphatidylglycerophosphatase GEP4, mitochondrial (GEP4, P38812); Protein UPS1, mitochondrial (UPS1, Q05776); Mitochondrial distribution and morphology protein 34 (MDM34, P53083); Phosphatidate cytidylyltransferase (CDS1, P38221); Mitochondrial distribution and morphology protein 35 (MDM35, O60200); Maintenance of mitochondrial morphology protein 1 (MMM1, P41800); Mitochondrial distribution and morphology protein 10 (MDM10, P18409); Mitochondrial distribution and morphology protein 12 (MDM12, Q92328); Cardiolipin synthase (CMP-forming) (CRD1, Q07560); lipase Cldp1 (CENPK1137D_3078, N1P9W4); transacylase Taz1p (CENPK1137D_1833, N1NWI7)

Metabolites
(2E)-Hexadecenoyl-CoA; 1-MLCL(0:0/16:0/16:0/16:0); 1-palmitoylglycerol 3-phosphate; 2-MLCL(16:0/16:0/16:0/0:0); CDP-DG(14:1(9Z)/14:1(11Z)); CDP-DG(16:0/16:0); CL(14:1(9Z)/14:1(11Z)/14:1(11Z)/22:1(11Z)); Coenzyme A; Cytidine monophosphate; Cytidine triphosphate; Glycerol 3-phosphate; Glycerone phosphate; Hydrogen Ion; NADP; NADPH; PA(14:1(9Z)/14:1(11Z)); PG(16:0/16:0); PGP(16:0/16:0); Palmityl-CoA; Phosphate; Pyrophosphate; Water

Summary
The biosynthesis of cardiolipin (CL) begins in the endoplasmic reticulum. Glycerone phosphate interacts with an NADPH resulting in the release of NADP and glycerol 3-phosphate. Glycerol 3-phosphate reacts with glycerol-3-phosphate O-acyltransferase resulting in the release of 1-acyl-sn-glycerol 3-phosphate (lysophosphatidic acid or LysoPA). The resulting compound reacts with an acyl-CoA via lysophosphatidate acyltransferase, resulting in the release of a phosphatidic acid (PA or 1,2-diacyl-sn-glycerol 3-phosphate). Phosphatidic acid is transported to the mitochondrial outer membrane. Once in, it gets transported into the mitochondrial inner membrane. The phosphatidic acid reacts with cytidine triphosphate through a phosphatidate cytidyltransferase resulting in the release of a CDP-diacylglycerol (CDP-DG). The resulting compound reacts with a glycerol 3-phosphate through a CDP-diacylglycerol-glycerol-3-phosphate 3-phosphatidyltransferase resulting in the release of cytidine monophosphate and phosphatidylglycerophosphate (PGP). PGP reacts with phosphatidylglycerophosphatase GEP4 resulting in the release of phosphatidylglycerol (PG). PG reacts with a CDP-DG through a cardiolipin synthase resulting in the release of CL and cytidine monophosphate. Cardiolipin remodelling begins with the removal of an acyl chain to form 1-monolysocardiolipin (1-MLCL) via the lipase Cld1p. This is followed by the enzyme Taz1p transferring an acyl chain from a phospholipid (e.g. phosphatidylcholine) to reform cardiolipin.

References
PMID 8196651, PMID 7961476, PMID 15210723, PMID 7476212, PMID 8789261, PMID 9169874, PMID 11544256, PMID 8196765, PMID 24374639, PMID 7608137, PMID 1332308, PMID 8972579, PMID 8203164

Pathway: Cardiolipin Biosynthesis CL(14:1(9Z)/14:1(11Z)/14:1(11Z)/22:1(11Z)) (SMP0009492, PW010350)